One subsystem of Path2Models BMID000000142716, a genome-scale metabolic model of Helicobacter pylori Puno120: 1 reaction and 4 genes.
The model assigns no subsystems; reactions are grouped by the KEGG pathway of their KEGG reaction, so a group may be only a fragment of its pathway. Arrows are two-way because the pipeline did not curate directions.

1. R08034, EC 1.12.7.2, 1.12.99.6, 1.2.7.1, 1.2.7.4, 1.2.99.2, 2.1.1.245
   2,4-Diamino-6-nitrotoluene <=> 2,4-Diamino-6-hydroxylaminotoluene  (intracellular)
   Genes: HPPN120_05380 or HPPN120_05385 or HPPN120_05390 or HPPN120_05395

Genes: HPPN120_05380, HPPN120_05385, HPPN120_05390, HPPN120_05395

Subsystem: Nitrotoluene degradation